Porphyrin and chlorophyll metabolism in Lactobacillus delbrueckii subsp. delbrueckii
Subsystem of Lactobacillus delbrueckii subsp. delbrueckii strain KACC 13439 (Tjmoutinho/Lactobacillus), a genome-scale metabolic model of Lactobacillus delbrueckii subsp. delbrueckii. It holds 16 reactions and 2 genes.
The model file names no subsystems; reactions are grouped by the subsystem or pathway that their identifiers have in BiGG, VMH, KEGG or MetaCyc, so a group may be only a fragment of its pathway.

1. cobyrinate:L-glutamine amido-ligase (ADP-forming), EC 6.3.5.11
   2 H2O + 2 ATP + 2 L-Glutamine + Cobyrinate <-> 2 ADP + 2 Phosphate + 2 L-Glutamate + 2 H+ + Cob(II)yrinate diamide  (cytosol)
   Genes: 83684_._4_._peg_._190

2. L-Glutamate:tRNA(Glu) ligase (AMP-forming), EC 6.1.1.17, 6.1.1.24
   ATP + L-Glutamate + tRNA-Glu -> PPi + AMP + H+ + L-Glutamyl-tRNA-Glu  (cytosol)
   Genes: 83684_._4_._peg_._1488

3. Fe(II):oxygen oxidoreductase, EC 1.16.3.1
   2 H2O + 4 fe3 -> O2 + 4 H+ + 4 Fe2+  (cytosol)

4. S-Adenosyl-L-methionine:uroporphyrin-III C-methyltransferase, EC 4.99.1.4
   Sirohydrochlorin + Fe2+ -> 2 H+ + Siroheme  (cytosol)

5. protoheme ferro-lyase (protoporphyrin-forming), EC 4.99.1.1
   Heme + 2 H+ -> Protoporphyrin + Fe2+  (cytosol)

6. Protoporphyrinogen-IX:oxygen oxidoreductase, EC 1.3.3.4
   6 H2O + 2 Protoporphyrin -> 3 O2 + 2 ProtoporphyrinogenIX  (cytosol)

7. Coproporphyrinogen:oxygen oxidoreductase(decarboxylating), EC 1.3.3.3
   2 H2O + 2 CO2 + ProtoporphyrinogenIX -> O2 + 2 H+ + CoproporphyrinogenIII  (cytosol)

8. Uroporphyrinogen-III carboxy-lyase, EC 4.1.1.37
   4 CO2 + CoproporphyrinogenIII -> 4 H+ + UroporphyrinogenIII  (cytosol)

9. S-Adenosyl-L-methionine:uroporphyrin-III C-methyltransferase, EC 2.1.1.107
   2 S-Adenosyl-L-methionine + UroporphyrinogenIII -> 2 S-Adenosyl-homocysteine + H+ + Precorrin 2  (cytosol)

10. S-Adenosyl-L-methionine:uroporphyrin-III C-methyltransferase, EC 1.3.1.76
   NAD + Precorrin 2 -> NADH + 2 H+ + Sirohydrochlorin  (cytosol)

11. Nicotinate-nucleotide:dimethylbenzimidazole phospho-D-ribosyltransferase, EC 2.4.2.21
   Nicotinate ribonucleotide + Dimethylbenzimidazole -> H+ + Niacin + alpha-Ribazole 5'-phosphate  (cytosol)

12. alpha-ribazole 5-phosphate phosphatase, EC 3.1.3.73
   H2O + alpha-Ribazole 5'-phosphate -> Phosphate + alpha-Ribazole  (cytosol)

13. Adenosylcobalamin 5'-phosphate synthase, EC 2.7.8.26
   alpha-Ribazole + Adenosylcobinamide-GDP -> H+ + GMP + Calomide  (cytosol)

14. ATP:cobinamide Cobeta-adenosyltransferase, EC 2.5.1.17
   ATP + H+ + Cobinamide -> Triphosphate + Adenosyl cobinamide  (cytosol)

15. rxn04413, EC 2.7.1.156
   GTP + Adenosyl cobinamide -> GDP + H+ + Adenosyl cobinamide phosphate  (cytosol)

16. Adenosyl cobinamide phosphate guanyltransferase, EC 2.7.7.62
   GTP + Adenosyl cobinamide phosphate -> PPi + H+ + Adenosylcobinamide-GDP  (cytosol)